Exchange and demand reactions in an organism or community that the file does not name
Subsystem of iCHO2441 (HamedRst/GEM-engine), a genome-scale metabolic model of an organism or community that the file does not name. It holds 402 reactions.

Boundary reactions, nucleus, leaves the system: 13-cis-oxo-retinoic acid; 13-cis-retinoate; dATP; dCTP; dGTP; dTTP; 4 hydroxy retinoic acid; 4-oxo-retinoic acid; Calcitriol; 1-alpha-25-Dihydroxyvitamin D3.

Boundary reactions, cytosol, leaves the system: 5,6-Indolequinone-2-carboxylic acid; (+)-alpha-tocopherol; 2-keto-3-deoxy-D-glycero-D-galactononic acid; spermine(4+); 5-hydroxy-N-formylkynurenine; 1-O-(1-hydroxyalkyl)-2-acylglycerol; Proteasome.

Boundary reactions, lysosome, leaves the system: protein-linked asparagine residue (N-glycosylation site); protein-linked serine or threonine residue (O-glycosylation site); protein-linked serine residue (glycosaminoglycan attachment site).

Boundary reactions, Golgi apparatus, leaves the system: Core 5; Core 7; Core 8; disialyl-T antigen; Epo; GlcNAc-alpha-1,4-Core 2; Igg; ((N-acetyl-D-glucosaminyl)5-(alpha-D-mannosyl)2-beta-D-mannosyl-diacetylchitobiosyl)-L-asparagine (protein); sialyl-Tn antigen; T antigen (core 1); (Gal)1 (GlcNAc)1 (Man)1 (Ser/Thr)1; (Gal)2 (GlcNAc)2 (Man)1 (Ser/Thr)1; Alpha Dystroglycan; N-acetylneuraminate, galactosyl, N-acetylglucosaminyl, fucosyl-polypeptide.

Boundary reactions, mitochondrion, leaves the system: dATP; dCTP; dGTP; dTTP.

Boundary reactions, endoplasmic reticulum, leaves the system: deacylated-(phosphoethanolaminyl-dimannosyl),(phosphoethanolaminyl)-mannosyl-glucosaminyl-acylphosphatidylinositol; deacylated-glycophosphatidylinositol (GPI)-anchored protein; O-phosphonatoethanaminium(1-); glycophosphatidylinositol (GPI) signal sequence (C-terminal peptide); Xylalpha(1-3)Glcbeta-Ser53-EGF-like domain of bovine factor IX(45-87); glucosyl, fucosyl-polypeptide.

Boundary reactions, extracellular space, leaves the system: 10-Formyltetrahydrofolate; 10-formyltetrahydrofolate-[Glu](5); 10-formyltetrahydrofolate-[Glu](6); 10-formyltetrahydrofolate-[Glu](7); fatty acid 11-cis-retinol; 13-cis-retinoyl glucuronide; 1 acyl phosphoglycerol; 1-methylnicotinamide; 2',3'-cyclic UMP(1-); 24R,25-Dihyoxyvitamin D2; (24R)-24,25-dihydroxycalciol; 4-nitrobenzene-1,2-diol; 25-Hydroxyvitamin D2; Calcidiol; 25-Hydroxyvitamin D3; 2-Hydroxybutyrate; 2-methylcitrate(3-); 3,4-Dihydroxyphenylethyleneglycol; 3-(4-hydroxyphenyl)pyruvate; 3',5'-cyclic GMP(1-); D-3-Amino-isobutanoate; (S)-3-aminoisobutyric acid; 3-hydroxy butyryl carnitine; 3-hydroxydodecanoylcarnitine; 3-hydroxydecanoylcarnitine; 3-Methylimidazoleacetic acid; 3-methyl-2-oxobutanoate; 3-hydroxy-tetradecanoyl carnitine; 3'-UMP(2-); 4-Aminobutanal; 4 hydroxy debrisoquine; trans-4-hydroxy-L-proline; 4-methyl-2-oxopentanoate; 4-methylpentanal; 4 hydroxy tolbutamide; 4-nitrophenol; 4-Nitrophenyl sulfate; 4-pyridoxic acid; 17beta-hydroxy-5alpha-androstan-3-one; 5alpha-Dihydrotestosterone glucuronide; 5alpha-Dihydrotestosterone sulfate; pentaglutamyl folate (DHF); 5-formyltetrahydrofolate(2-); 5 hydroxy omeprazole; 5-oxoprolinate; pentaglutamyl folate (THF); hexaglutamyl folate (DHF); 6 beta hydroxy testosterone; hexaglutamyl folate (THF); heptaglutamyl folate (DHF); heptaglutamyl folate (THF); fatty acid 9-cis-retinol; Type IIIA glycolipid; Type IIIAb; acetylcholine; sialyl (1,3) sialyl (2,6) galactosylgloboside; sialyl (2,3) sialyl (2,6) galactosylgloboside; 3',8'-LD1; disialyl galactosylgloboside; VI3NeuAc-nLc6Cer; ADP(3-); adenosylcobalamin; ADP-D-ribose 2'-phosphate(4-); ADPribose; adrenic acid; 7Z,10Z,13Z,16Z-docosatetraenoic acid; Adrenaline; aflatoxin B1; 3alpha-hydroxy-5beta-androstan-17-one 3-glucosiduronic acid; 7,8-dihydroneopterin 3'-triphosphate(4-); 5-Amino-1-(5-Phospho-D-ribosyl)imidazole-4-carboxamide; 1-alkyl 2-lysoglycerol 3-phosphocholine; beta-alanine; aldosterone; androsterone; androsterone 3-glucosiduronic acid; anthranilate; antipyrine; alpha-pinene oxide; (+)-alpha-pinene; (20S)-20-hydroxypregn-4-en-3-one; Aquacob(III)alamin; arachidate; arachidonate; L-ascorbate; D-aspartate(1-); ATP(4-); (+)-alpha-tocopherol; bis(beta-glucosyluronate)bilirubin; mono(glucosyluronic acid)bilirubin; bilirubin(2-); Biocytin; Xanthurenic acid; chenodeoxycholate; sebacoyl carnitine; decanedioyl carnitin; butyryl carnitine; succinyl carnitine; tiglyl carnitine; (E)-2-methylbut-2-enoyl carnitin; adipoyl carnitine; 5-Carboxypentanoyl carnitine; octanoyl carnitine; suberyl carnitine; octanedioyl carnitine; 3',5'-cyclic AMP(1-); carnosine; beta-carotene; (-)-trans-carveol; N-Carbamoyl-L-aspartate; calcitetrol; CDP; heparan sulfate proteoglycan; chitin; L-citrulline; clupanodonic acid; all-cis-7,10,13,16,19-docosapentaenoic acid; carbon monoxide; Coumarin; 2H-1-Benzopyran-2-one; creatine; N-acylsphingosine; ceramide 1-phosphate(2-); cortisol; corticosterone; cervonic acid, C22:6 n-3; chondroitin sulfate D (GlcNAc6S-GlcA2S) proteoglycan; chondroitin sulfate E (GalNAc4,6diS-GlcA) proteoglycan; CTP; hydrogen cyanide; diglyceride; Decanoate (n-C10:0); docosa-4,7,10,13,16-pentaenoic acid; Debrisoquine c; dGMP; dGTP; glycerone, dihydroxyacetone; Dihydroxyacetone phosphate; dehydroascorbic acid; 3beta-hydroxyandrost-5-en-17-one 3-sulfate(1-); 7,8-Dihydrofolate; Digalactosylceramidesulfate; all-cis-icosa-8,11,14-trienoate; demethylated antipyrine; 2,6 dimethylheptanoyl carnitine; Behenate, Docosanoate; dopamine 3-O-sulfate; dTDP; aflatoxin B1 exo-8,9-epoxide; Ebastine c; hydroxylated ebastine; eicosatetranoic acid; elaidate; estrone 3-sulfate(1-); Flavin adenine dinucleotide oxidized; FMN; III3Fuc-nLc6Cer; Lea glycolipid.

Boundary reactions, extracellular space, leaves the system: (Gal)2 (GalNAc)1 (Glc)1 (GlcNAc)1 (LFuc)2 (Cer)1; IV3-a-NeuAc,III3-a-Fuc-nLc4Cer; IV3-a-Neu5Ac,III4-a-Fuc-Lc4Cer; Ley glycolipid; V3Fuc,III3Fuc-nLc6Cer; (Gal)4 (Glc)1 (GlcNAc)3 (LFuc)3 (Cer)1; (Gal)3 (Glc)1 (GlcNAc)2 (LFuc)3 (Cer)1; Leb glycolipid; Lacto-N-fucopentaosyl III ceramide; (Gal)3 (Glc)1 (GlcNAc)1 (LFuc)2 (Cer)1; fucosyl galactosylgloboside; D-Glucose 1-phosphate; Gal-GlcNAc-Gal globoside; (Gal)3 (Glc)1 (GlcNAc)1 (LFuc)1 (Cer)1; (Gal)4 (Glc)1 (GlcNAc)2 (LFuc)1 (Cer)1; (Gal)6 (Glc)1 (GlcNAc)3 (LFuc)2 (Cer)1; Gal-Gal-Gal-Gal-Gal-Glc-Cer; globoside; GD1beta; GD1c; GDP; 5-L-Glutamyl-L-alanine; (S)-Glycerate; Glycyl-glycine; Glycylsarcosine; GMP(3-); GP1c; GP1c alpha; GQ1b; GQ1balpha; GT1a; ApoA1; L-3-Cyanoalanine; 4-nitrophenyl phosphate(2-); Dihydroneopterin; 3-Keto-beta-D-galactose; Lactose-6P; Galactosylglycerol; 3-Ketolactose; gamma-Glutamyl-beta-cyanoalanine; uroporphyrinogen I(8-); coproporphyrinogen I(4-); gamma-Glutamyl-3-aminopropiononitrile; Lepidimoide; GM4-pool; 20-Hydroxyeicosatetraenoic acid;20-HETE; Thromboxane B2; triiodothyronine; glutathionyl-leuc4; S-glutathionyl-2-4-dinitrobenzene; S-glutathionyl-ethacrynic-acid; Prostaglandin A1; Prostaglandin A2; Prostaglandin B1; Prostaglandin B2; Prostaglandin C1; Prostaglandin C2; Prostaglandin E3; Umbelliferone; 7-Hydroxy-2H-1-Benzopyran-2-one; Hexadecenoate (n-C16:1) (n-7); 4,17 dihydroxy estradiol; Cerotate;hexacosanoate (n-C26:0); margarate; 6 alpha hydroxy taxol/ 6 alpha hydroxy paclitaxel; iodide; IDP(3-); IMP; isovaleryl carnitine; keratan sulfate I, degradation product 1; keratan sulfate I; keratan sulfate II (core 2-linked); keratan sulfate II (core 4-linked); Leucylglycine; leukotriene A4(1-); leukotriene B4(1-); leukotriene C4(2-); leukotriene D4(1-); leukotriene E4(1-); leukotriene F4; Leucylleucine; Lignocerate; Tetracosanoic acid; limonene; Lipoate; linoelaidic acid (all trans C18:2); lysophosphatidylcholine; monoacylglycerol 2; Metanephrine; 3-mercaptolactate-cysteine disulfide; methylglyoxal; N-Acetyl-beta-D-glucosaminyl-1,2-alpha-D-mannosyl-1,3-(N-acetyl-beta-D-glucosaminyl-1,2-alpha-D-mannosyl-1,6)-(N-acetyl-beta-D-glucosaminyl-1,4)-beta-D-mannosyl-1,4-N-acetyl-beta-D-glucosaminyl-R; NAD(1-); Nifedipine c; naphthalene; Norepinephrine; Sulfate derivative of norepinephrine; Nervonate; cis-15-Tetracosenoate; superoxide; 9-O-Acetylated GD3; 9-O-Acetylated GT3; octanoate (n-C8:0); hydroxide ion; Omeprazole c; naphthalene epoxide; 1-alkyl 2-acteylglycerol 3-phosphocholine; Phosphatidylcholine; phosphatidylethanolamine; Peptidyl-L-lysine; perillyl alcohol; phosphatidylglycerol(1-); N(2)-phenylacetyl-L-glutamine; phylloquinone; phytanate; progesterone; D-proline; L-Prolinylglycine; prostaglandin D2(1-); prostaglandin E1(1-); prostaglandin E2(1-); prostaglandin F2alpha(1-); prostaglandin H2(1-); prostaglandin I2(1-); 5-Phospho-alpha-D-ribose 1-diphosphate; phosphatidylserine; pentadecanoate; ubiquinone-10; Ubiquinol-10; D-ribitol; fatty acid retinol; All-trans-Retinol; all-trans-retinoate; retinoyl glucuronide; all-trans-Retinoyl-beta-glucuronide; PA6; de-Fuc form of PA6; Sarcosine; D-glucitol; S-Sulfo-L-cysteine; (S)-3-sulfonatolactate(2-); sphingosylphosphorylcholine; (2S,3R)-2-azaniumyl-3-hydroxyoctadecyl phosphate; sphingosine 1-phosphate(1-); stearidonic acid C18:4, n-3; triglyceride; paclitaxel; thiocyanate; tetradecanoyl carnitine; tetracosahexaenoate, n-3; tetracosapentaenoic acid, n-3; tetracosapentaenoic acid, n-6; Tetracosatetraenoic acid (24:4n-6); thiamine(1+) triphosphate(4-).

Boundary reactions, extracellular space, leaves the system: L-thyroxine; timnodonic acid C20:5, n-3; Tolbutamide c; 3,3',5-triiodo-L-thyronine; Triiodothyronine sulfate; testosterone; testosterone 3-glucosiduronic acid; testosterone sulfate; thromboxane A2(1-); Tyramine O-sulfate; UDP; UDPglucose; UDP-D-galactose(2-); UMP(2-); Urate; UTP; trans-vaccenate; vitamin D2; ergocalciferol; Calciol; (+)-Vitamin D3; omega hydroxy dodecanoate (n-C12:0); omega hydroxy hexadecanoate (n-C16:0); w hydroxy testosterone; 19-Hydroxytestosterone; omega hydroxy tetradecanoate (n-C14:0); cholesterol ester; (24S)-7alpha,24-dihydroxycholesterol; 7alpha,25-dihydroxycholesterol; 7alpha,26-dihydroxycholesterol; Retinal (double bonds unspecified); 15-Keto-prostaglandin F2alpha; creatinine; (13Z)-13-docosenoic acid; 3alpha,7alpha,12alpha-Trihydroxy-5beta-cholestanoate; 3alpha,7alpha-Dihydroxy-5beta-cholestanate; Phenylacetylglycine; N-acetyl-L-glutamate(2-); N(2)-acetyl-L-ornithine; cocaine; L-kynurenine; 3-hydroxy-L-kynurenine; kynurenate; 1-alpha,24R,25-Trihydroxyvitamin D2; 3,4-dihydroxymandelate; 3-Methoxy-4-hydroxymandelate; 12-Hydroperoxyeicosa-5,8,10,14-tetraenoate, 12(S)-HPETE; 15(S)-HPETE(1-); D-argininium(1+); 11,14,17-Eicosatrienoic acid; 13,16,19-docosatrienoic acid; Rtotal c; R total 2 position; R total 3 position; ICproduct_mature.

Boundary reactions, extracellular space, both ways: D-glucose.

Boundary reactions, endoplasmic reticulum, both ways: protein-linked asparagine residue (N-glycosylation site); glycophosphatidylinositol (GPI)-anchored protein precursor; protein-linked serine residue (glycosaminoglycan attachment site); protein-linked serine or threonine residue (O-glycosylation site).

Boundary reactions, Golgi apparatus, both ways: protein-linked serine or threonine residue (O-glycosylation site).

Boundary reactions, cytosol, both ways: Tyr-194 of apo-glycogenin protein (primer for glycogen synthesis).